Reactions with no subsystem in an organism or community that the file does not name (part 1 of 3)
Subsystem of output_orthofinder_from_HS (PaulineGHG/aucomana), a genome-scale metabolic model of an organism or community that the file does not name. It holds 516 reactions and 527 genes.

1. anaerobic ribonucleoside-triphosphate reductase
   a ribonucleoside triphosphate + a reduced thioredoxin → a 2'-deoxyribonucleoside 5'-triphosphate + an oxidized thioredoxin + H2O  (cytosol)
   Genes: ECIAI1_4470

2. trimethylamine-N-oxide reductase
   trimethylamine N-oxide + 2 a reduced c-type cytochrome + 3 H+ → trimethylamine + 2 an oxidized c-type cytochrome + H2O  (cytosol)
   Genes: (ECIAI1_1959) or (ECIAI1_1960) or (ECIAI1_1040)

3. transcriptional regulator, GntR family
   a [lipoyl-carrier protein]-N6-[(R)-dihydrolipoyl]-L-lysine + NAD+ → a [lipoyl-carrier protein]-N6-[(R)-lipoyl]-L-lysine + NADH + H+  (cytosol)
   Genes: (ECIAI1_0114) or (ECIAI1_0110)

4. methionine-R-sulfoxide reductase
   a protein-L-methionine-(R)-S-oxide + a reduced thioredoxin → a [protein]-L-methionine + an oxidized thioredoxin + H2O  (cytosol)
   Genes: ECIAI1_1842

5. methionine-S-sulfoxide reductase
   a reduced thioredoxin + L-methionine-(S)-S-oxide → L-methionine + an oxidized thioredoxin + H2O  (cytosol)
   Genes: ECIAI1_4452

6. O-succinylhomoserine (thiol)-lyase
   O-succinyl-L-homoserine + methanethiol ⇌ L-methionine + succinate + H+  (cytosol)
   Genes: ECIAI1_4148

7. amino-acid N-acetyltransferase
   L-methionine + acetyl-CoA → N-acetyl-L-methionine + CoA + H+  (cytosol)
   Genes: ECIAI1_2926

8. 3-oxoacid CoA-transferase, B subunit
   succinyl-CoA + a 3-oxoacid ⇌ succinate + a 2,3,4-saturated 3-oxoacyl-CoA  (cytosol)
   Genes: ECIAI1_1490

9. fumarate reductase, iron-sulfur protein
   caldariellaquinone + succinate → caldariellaquinol + fumarate  (cytosol)
   Genes: (ECIAI1_4391) or (ECIAI1_0698) or (ECIAI1_4390)

10. L-aspartate : fumarate oxidoreductase (deaminating)
   L-aspartate + fumarate → H+ + 2-iminosuccinate + succinate  (cytosol)
   Genes: ECIAI1_2688

11. formyl-coenzyme A transferase
   formyl-CoA + succinate ⇌ formate + succinyl-CoA  (cytosol)
   Genes: ECIAI1_2439

12. anaerobic ribonucleoside-triphosphate reductase
   formate + a ribonucleoside triphosphate + H+ → a 2'-deoxyribonucleoside 5'-triphosphate + CO2 + H2O  (cytosol)
   Genes: ECIAI1_4470

13. ornithine N-succinyltransferase
   succinyl-CoA + L-ornithine → H+ + N2-succinyl-L-ornithine + CoA  (cytosol)
   Genes: ECIAI1_1808

14. fumarate reductase, iron-sulfur protein
   menaquinone-9 + succinate → menaquinol-9 + fumarate  (cytosol)
   Genes: (ECIAI1_4391) or (ECIAI1_0698) or (ECIAI1_4390)

15. cytochrome bd-II oxidase
   2 menaquinol-9 [cytosol] + dioxygen [extracellular] → 2 menaquinone-9 [cytosol] + 2 H2O [extracellular]
   Genes: (ECIAI1_1020) or (ECIAI1_1019)

16. fumarate reductase, iron-sulfur protein
   menaquinone-9 [cytosol] + 2 H+ [extracellular] + succinate [cytosol] → menaquinol-9 [cytosol] + fumarate [cytosol] + 2 H+ [cytosol]
   Genes: (ECIAI1_4391) or (ECIAI1_0698) or (ECIAI1_4390)

17. glycerol-3-phosphate dehydrogenase
   menaquinone-9 + sn-glycerol 3-phosphate → menaquinol-9 + glycerone phosphate  (cytosol)
   Genes: (ECIAI1_2321) or (ECIAI1_3569) or (ECIAI1_2320) or (ECIAI1_2319)

18. methylglyoxal synthase
   glycerone phosphate → methylglyoxal + phosphate  (cytosol)
   Genes: ECIAI1_1004

19. fructose-bisphosphate aldolase
   D-sedoheptulose 1-phosphate ⇌ glycerone phosphate + D-erythrose  (cytosol)
   Genes: (ECIAI1_3045) or (ECIAI1_2171)

20. NADH dehydrogenase
   menaquinone-9 [cytosol] + 5 H+ [cytosol] + NADH [cytosol] → 4 H+ [extracellular] + menaquinol-9 [cytosol] + NAD+ [cytosol]
   Genes: ECIAI1_1146

21. malate dehydrogenase (acceptor)
   menaquinone-9 + (S)-malate → menaquinol-9 + oxaloacetate  (cytosol)
   Genes: ECIAI1_2294

22. O-succinylhomoserine (thiol)-lyase
   O-succinyl-L-homoserine + hydrogen sulfide ⇌ H+ + L-homocysteine + succinate  (cytosol)
   Genes: ECIAI1_4148

23. methionine synthase
   methylcob(III)alamin-[methionine synthase] + L-homocysteine → cob(I)alamin-[methionine synthase] + L-methionine + H+  (cytosol)
   Genes: ECIAI1_4241

24. methionine synthase
   a 5-methyltetrahydrofolate + cob(I)alamin-[methionine synthase] + H+ → a tetrahydrofolate + methylcob(III)alamin-[methionine synthase]  (cytosol)
   Genes: ECIAI1_4241

25. fumarate reductase, iron-sulfur protein
   succinate + ubiquinone-6 → ubiquinol-6 + fumarate  (cytosol)
   Genes: (ECIAI1_4390) or (ECIAI1_0697) or (ECIAI1_0698) or (ECIAI1_4391) or (ECIAI1_0695)

26. methionine-R-sulfoxide reductase
   L-methionine-(R)-S-oxide + a reduced thioredoxin → L-methionine + an oxidized thioredoxin + H2O  (cytosol)
   Genes: ECIAI1_1842

27. tRNA guanosine-2'-O-methyltransferase
   S-adenosyl-L-methionine + a guanosine18 in tRNA → a 2'-O-methylguanosine18 in tRNA + S-adenosyl-L-homocysteine + H+  (cytosol)
   Genes: ECIAI1_3823

28. protein-L-isoaspartate O-methyltransferase
   S-adenosyl-L-methionine + a [protein]-L-β-isoaspartate → S-adenosyl-L-homocysteine + a protein L-β-isoaspartate α-methyl ester  (cytosol)
   Genes: ECIAI1_2844

29. cobinamide kinase/cobinamide phosphate guanyltransferase
   a purine ribonucleoside 5'-triphosphate + adenosylcobinamide → adenosyl-cobinamide phosphate + a purine ribonucleoside 5'-diphosphate + H+  (cytosol)
   Genes: ECIAI1_2074

30. biotin synthase
   2 S-adenosyl-L-methionine + dethiobiotin + a sulfurated + 2 a reduced [2Fe-2S] ferredoxin → an unsulfurated + biotin + 2 5'-deoxyadenosine + 2 L-methionine + 2 an oxidized [2Fe-2S] ferredoxin  (cytosol)
   Genes: ECIAI1_0810

31. bifunctional protein BirA
   biotin + ATP + H+ → biotinyl-5'-adenylate + diphosphate  (cytosol)
   Genes: ECIAI1_4190

32. bifunctional protein BirA
   a [biotin carboxyl-carrier protein]-L-lysine + biotinyl-5'-adenylate → a [biotin carboxyl-carrier protein]-N6-biotinyl-L-lysine + AMP + 2 H+  (cytosol)
   Genes: ECIAI1_4190

33. putative GlcNAc-PI de-N-acetylase
   a 6-(N-acetyl-α-D-glucosaminyl)-1-phosphatidyl-1D-myo-inositol + H2O → acetate + 6-(α-D-glucosaminyl)-1-phosphatidyl-1D-myo-inositol  (cytosol)
   Genes: ECIAI1_0363

34. citrate lyase, alpha subunit
   acetyl-CoA + citrate ⇌ acetate + (3S)-citryl-CoA  (cytosol)
   Genes: ECIAI1_0599

35. exoribonuclease II
   RNase II degradation substrate mRNA + H2O → a nucleoside 5'-monophosphate  (cytosol)
   Genes: ECIAI1_1311

36. periplasmic AppA protein
   a nucleoside 5'-monophosphate + H2O → a nucleoside + phosphate  (cytosol)
   Genes: ECIAI1_1021

37. oligoribonuclease
   a double-stranded oligonucleotide + H2O → a nucleoside 5'-monophosphate  (cytosol)
   Genes: ECIAI1_4397

38. ribonuclease D
   a tRNA precursor + H2O → a tRNA + a nucleoside 5'-monophosphate  (cytosol)
   Genes: ECIAI1_1873

39. endonuclease I
   a double stranded DNA + H2O → a 5'-phosphooligonucleotide  (cytosol)
   Genes: ECIAI1_3078

40. crossover junction endodeoxyribonuclease RuvC
   DNA combined with exogenous DNA to form a recombinational junction + H2O → resolution of recombinational junction formation of two intact strands  (cytosol)
   Genes: (ECIAI1_1950) or (ECIAI1_0773)

41. ribonuclease Z
   a tRNA precursor + H2O → mature tRNA + a single-stranded oligoribonucleotide  (cytosol)
   Genes: ECIAI1_2346

42. ribonuclease E
   RNase E degradation substrate mRNA + H2O → an mRNA fragment  (cytosol)
   Genes: ECIAI1_1120

43. ribonuclease III
   RNase III mRNA processing substrate + 2 H2O → RNase III processing product mRNA + 2 an mRNA fragment  (cytosol)
   Genes: ECIAI1_2678

44. UDP-3-O-[3-hydroxymyristoyl] glucosamine N-acyltransferase
   a RNA-DNA hybrid + H2O → DNA + a nucleoside 5'-monophosphate  (cytosol)
   Genes: (ECIAI1_0222) or (ECIAI1_0183) or (ECIAI1_0179)

45. beta-galactosidase, subunit alpha
   a β-D-galactoside + H2O → a non galactosylated galactose acceptor + Galactose  (cytosol)
   Genes: (ECIAI1_3223) or (ECIAI1_0345)

46. alpha-galactosidase
   a globotriosylceramide + H2O → a lactosylceramide + Galactose  (cytosol)
   Genes: ECIAI1_4349

47. beta-N-acetylhexosaminidase
   an N-acetyl-β-D-hexosaminide + H2O → an N-acetyl-β-D-hexosamine + an alcohol  (cytosol)
   Genes: ECIAI1_1144

48. DNA-3-methyladenine glycosylase 2
   an alkylated DNA + H2O → a DNA containing an apurinic/apyrimidinic site + an alkylated nucleobase  (cytosol)
   Genes: ECIAI1_2144

49. endonuclease V
   a DNA containing an apurinic/apyrimidinic site + H2O → a 2'-deoxyribonucleoside 5'-monophosphate + H+  (cytosol)
   Genes: ECIAI1_4213

50. nicotinate (nicotinamide) nucleotide adenylyltransferase
   a DNA containing an apurinic/apyrimidinic site → a 3'-terminal unsaturated sugar + a 5'-phospho-[DNA] + H+  (cytosol)
   Genes: (ECIAI1_0688) or (ECIAI1_1685) or (ECIAI1_0623)

51. NAD(+)-dependent DNA ligase LigB
   a [DNA]-3'-hydroxyl + a 5'-phospho-[DNA] + NAD+ → a deoxyribonucleic acid + AMP + β-nicotinamide D-ribonucleotide + H+  (cytosol)
   Genes: (ECIAI1_3818) or (ECIAI1_2469)

52. exodeoxyribonuclease I
   a deoxyribonucleic acid + H2O → a deoxyribonucleic acid + a 2'-deoxyribonucleoside 5'-monophosphate  (cytosol)
   Genes: ECIAI1_2081

53. DNA polymerase III, chi subunit
   a deoxyribonucleic acid + H2O → a 2'-deoxyribonucleoside 5'-monophosphate  (cytosol)
   Genes: (ECIAI1_4594) or (ECIAI1_0223) or (ECIAI1_1134) or (ECIAI1_0624) or (ECIAI1_4490) or (ECIAI1_1914) or (ECIAI1_0473) or (ECIAI1_0272)

54. NAD(+)-dependent DNA ligase LigB
   a [DNA ligase]-N6-(5'-adenylyl)-L-lysine + a 5'-phospho-[DNA] + 2 H+ → an adenosine-5'-diphospho-5'-[DNA] + a [DNA ligase]-L-lysine  (cytosol)
   Genes: (ECIAI1_3818) or (ECIAI1_2469)

55. NAD(+)-dependent DNA ligase LigB
   an adenosine-5'-diphospho-5'-[DNA] + a [DNA]-3'-hydroxyl → a deoxyribonucleic acid + AMP + H+  (cytosol)
   Genes: (ECIAI1_3818) or (ECIAI1_2469)

56. NAD(+)-dependent DNA ligase LigB
   NAD+ + a [DNA ligase]-L-lysine → a [DNA ligase]-N6-(5'-adenylyl)-L-lysine + β-nicotinamide D-ribonucleotide + 2 H+  (cytosol)
   Genes: (ECIAI1_3818) or (ECIAI1_2469)

57. formamidopyrimidine-DNA glycosylase
   a ring-opened 7-methylguanine in DNA + H2O → 2,6-diamino-4-hydroxy-5-(N-methyl)formamidopyrimidine + a 5'-phospho-[DNA] + a [DNA]-nucleotide-3'-phosphate + 4-oxo-2-pentenal + 2 H+  (cytosol)
   Genes: ECIAI1_3805

58. Xaa-Pro aminopeptidase
   H2O + a peptide with an N-terminal Xaa-L-proline → H+ + a proteinogenic amino acid + a peptide with an N-terminal L-proline  (cytosol)
   Genes: (ECIAI1_4491) or (ECIAI1_3027)

59. methionine aminopeptidase, type I
   a peptide with an N-terminal L-methionine + H2O → L-methionine + a peptide  (cytosol)
   Genes: ECIAI1_0165

60. aminopeptidase N
   a peptide with an N-terminal L-alanine + H2O → L-alanine + a peptide  (cytosol)
   Genes: ECIAI1_0973

61. glutamate--cysteine ligase
   L-glutamate + L-alanine + ATP → γ-L-glutamyl-D-alanine + ADP + phosphate + H+  (cytosol)
   Genes: ECIAI1_2783

62. glutathione synthase
   glycine + γ-L-glutamyl-D-alanine + ATP → norophthalmate + ADP + phosphate + H+  (cytosol)
   Genes: ECIAI1_3080

63. peptidase T
   a tripeptide + H2O → a proteinogenic amino acid + a dipeptide  (cytosol)
   Genes: ECIAI1_1165

64. Xaa-Pro aminopeptidase
   a peptide with an N-terminal Xaa-L-proline + H2O → a proteinogenic amino acid + a peptide with an N-terminal L-proline + H+  (cytosol)
   Genes: ECIAI1_3027

65. dipeptidase E
   a dipetide with an N-terminal L-aspartate + H2O → L-aspartate + a proteinogenic amino acid  (cytosol)
   Genes: ECIAI1_4243

66. Xaa-Pro dipeptidase
   a dipeptide with a C-terminal L-proline + H2O → a proteinogenic amino acid + L-proline  (cytosol)
   Genes: ECIAI1_4040

67. peptidyl-dipeptidase Dcp
   a peptidyl-dipeptidase Dcp substrate + H2O → a peptide + a dipeptide  (cytosol)
   Genes: ECIAI1_1557

68. muramoyltetrapeptide carboxypeptidase
   N-acetyl-D-glucosaminyl-N-acetylmuramoyl-L-alanyl-D-glutamyl-6-carboxy-L-lysyl-D-alanine + H2O → N-acetyl-D-glucosaminyl-N-acetylmuramoyl-L-alanyl-D-glutamyl-6-carboxy-L-lysine + D-alanine  (cytosol)
   Genes: ECIAI1_1210

69. D-alanyl-D-alanine carboxypeptidase/D-alanyl-D-alanine-endopeptidase
   Nα,Nε-diacetyl-lysyl-D-alanyl-D-alanine + H2O ⇌ Nα,Nε-diacetyl-lysyl-D-alanine + D-alanine  (cytosol)
   Genes: (ECIAI1_0878) or (ECIAI1_2080) or (ECIAI1_3330)

70. D-alanyl-D-alanine carboxypeptidase/D-alanyl-D-alanine-endopeptidase
   L-alanyl-γ-D-glutamyl-L-lysyl-D-alanyl-D-alanine + H2O ⇌ L-alanyl-γ-D-glutamyl-L-lysyl-D-alanine + D-alanine  (cytosol)
   Genes: (ECIAI1_0878) or (ECIAI1_2080) or (ECIAI1_3330)

71. D-alanyl-D-alanine carboxypeptidase/D-alanyl-D-alanine-endopeptidase
   N-acetyl-muramoyl-(L-alanyl-γ-D-glutamyl-L-lysyl-D-alanyl-D-alanine) + H2O ⇌ N-acetyl-muramoyl-(L-alanyl-γ-D-glutamyl-L-lysyl-D-alanine) + D-alanine  (cytosol)
   Genes: (ECIAI1_0878) or (ECIAI1_2080) or (ECIAI1_3330)

72. D-alanyl-D-alanine carboxypeptidase/D-alanyl-D-alanine-endopeptidase
   UDP-N-acetyl-α-D-muramoyl-L-alanyl-γ-D-glutamyl-meso-2,6-diaminopimeloyl-D-alanyl-D-alanine + H2O → UDP-N-acetylmuramoyl-L-alanyl-γ-D-glutamyl-meso-2,6-diaminopimeloyl-D-alanine + D-alanine  (cytosol)
   Genes: (ECIAI1_0878) or (ECIAI1_2080) or (ECIAI1_3330)

73. beta-aspartyl peptidase
   a [peptide] with N-terminal β aspartate + H2O → L-aspartate + a peptide  (cytosol)
   Genes: ECIAI1_4545

74. oligopeptidase B
   an oligopeptide + H2O → 2 a peptide  (cytosol)
   Genes: ECIAI1_1917

75. LexA repressor
   H2O + repressor LexA → cleaved repressor LexA  (cytosol)
   Genes: ECIAI1_4274

76. signal peptidase I
   a peptide with a leader sequence + H2O → a peptide + a leader sequence  (cytosol)
   Genes: ECIAI1_2680

77. type 4 prepilin peptidase
   a type IV prepilin + H2O → a [protein] C-terminal glycine + an N-terminal L-phenylalanyl-[type IV prepilin]  (cytosol)
   Genes: ECIAI1_3472

78. O-sialoglycoprotein endopeptidase
   a O-sialoglycoprotein + H2O → 2 a peptide + 2 H+  (cytosol)
   Genes: ECIAI1_3212

79. oligopeptidase A
   H2O + an oligopeptide → 2 a peptide  (cytosol)
   Genes: ECIAI1_3643

80. peptide deformylase
   H2O + an N-formyl-L-methionylaminoacyl-tRNA → a L-methionylaminoacyl-tRNA + formate + H+  (cytosol)
   Genes: ECIAI1_3436

81. peptide deformylase
   a [protein] N-terminal-formyl-L-methionine + H2O → an N-terminal L-methionyl-[protein] + formate  (cytosol)
   Genes: ECIAI1_3436

82. bis(5'-nucleosyl)-tetraphosphatase (symmetrical)
   H2O + P1,P4-bis(5'-adenosyl) tetraphosphate → 2 H+ + 2 ADP  (cytosol)
   Genes: ECIAI1_0051

83. phosphonate ABC transporter, ATP-binding protein
   ATP [cytosol] + phosphonate [extracellular] + H2O [cytosol] → ADP [cytosol] + phosphonate [cytosol] + phosphate [cytosol] + H+ [cytosol]
   Genes: ECIAI1_4335

84. cadmium-translocating P-type ATPase
   Cd2+ [cytosol] + ATP [cytosol] + H2O [cytosol] → Cd2+ [extracellular] + ADP [cytosol] + phosphate [cytosol] + H+ [cytosol]
   Genes: ECIAI1_3616

85. spermidine/putrescine ABC transporter, ATP-binding protein
   a polyamine [extracellular] + H2O [cytosol] + ATP [cytosol] → a polyamine [cytosol] + phosphate [cytosol] + ADP [cytosol] + H+ [cytosol]
   Genes: ECIAI1_1163

86. vitamin B12 import ATP-binding protein BtuD
   a Coα-[α-(5,6-dimethylbenzimidazolyl)]-cobamide [extracellular] + H2O [cytosol] + ATP [cytosol] → a Coα-[α-(5,6-dimethylbenzimidazolyl)]-cobamide [cytosol] + phosphate [cytosol] + ADP [cytosol]
   Genes: ECIAI1_1765

87. multidrug resistance, ATP-binding protein mdlA
   ATP [cytosol] + a xenobiotic [cytosol] + H2O [cytosol] → ADP [cytosol] + phosphate [cytosol] + a xenobiotic [extracellular]
   Genes: (ECIAI1_0453) or (ECIAI1_0452)

88. 2-dehydro-3-deoxyglucarate aldolase
   (2S,3S)-2,3-dihydroxy-5-oxohexanedioate → pyruvate + tartronate semialdehyde  (cytosol)
   Genes: ECIAI1_3274

89. pyruvate-flavodoxin oxidoreductase
   pyruvate + CoA + an oxidized flavodoxin + H+ ⇌ acetyl-CoA + CO2 + a reduced flavodoxin  (cytosol)
   Genes: ECIAI1_1377

90. N-hydroxyarylamine O-acetyltransferase
   an N-hydroxy-arylamine + acetyl-CoA → an N-acetoxyarylamine + CoA  (cytosol)
   Genes: ECIAI1_1466

91. ribosomal-protein-alanine acetyltransferase
   an N-terminal L-alanyl-[S18 protein of 30S ribosome] + acetyl-CoA → an N-terminal N-acetyl-L-alanyl-[S18 protein of 30S ribosome] + CoA + H+  (cytosol)
   Genes: (ECIAI1_4595) or (ECIAI1_1101)

92. acetyl-CoA hydrolase/transferase
   H2O + acetyl-CoA → H+ + acetate + CoA  (cytosol)
   Genes: ECIAI1_3040

93. diamine N-acetyltransferase
   acetyl-CoA + an aliphatic α,ω-diamine → N-acetyl-diamine + CoA + H+  (cytosol)
   Genes: ECIAI1_1634

94. dihydrolipoyllysine-residue acetyltransferase
   acetyl-CoA + dihydrolipoamide → CoA + S-acetyldihydrolipoamide  (cytosol)
   Genes: ECIAI1_0113

95. maltose O-acetyltransferase
   maltose + acetyl-CoA → 6-O-acetyl-α-D-glucopyranosyl-(1→4)-D-glucose + CoA  (cytosol)
   Genes: ECIAI1_0462

96. ribosomal-protein-alanine acetyltransferase
   an N-terminal L-alanyl-[S5 protein of 30S ribosome] + acetyl-CoA → an N-terminal N-acetyl-L-alanyl-[S5 protein of 30S ribosome] + CoA + H+  (cytosol)
   Genes: (ECIAI1_4595) or (ECIAI1_1101)

97. diamine N-acetyltransferase
   acetyl-CoA + propane-1,3-diamine → N-(3-aminopropyl)acetamide + CoA + H+  (cytosol)
   Genes: ECIAI1_1634

98. acetyl-CoA acetyltransferase
   acetyl-CoA + a [protein]-L-cysteine ⇌ a [protein] S-acetyl-L-cysteine + CoA  (cytosol)
   Genes: (ECIAI1_2954) or (ECIAI1_4038) or (ECIAI1_1397) or (ECIAI1_2419)

99. acetyl-CoA acetyltransferase
   a [protein] S-acetyl-L-cysteine + acetyl-CoA ⇌ acetoacetyl-CoA + a [protein]-L-cysteine  (cytosol)
   Genes: (ECIAI1_4038) or (ECIAI1_2954) or (ECIAI1_2419)

100. methylated-DNA-[protein]-cysteine S-methyltransferase
   an O6-methylguanine in DNA + a [protein]-L-cysteine → a guanine in DNA + a [protein]-S-methyl-L-cysteine  (cytosol)
   Genes: (ECIAI1_0458) or (ECIAI1_1363) or (ECIAI1_0369) or (ECIAI1_2297)

101. methylated-DNA-[protein]-cysteine S-methyltransferase
   a DNA methyl phosphotriester + a [protein]-L-cysteine → a deoxyribonucleic acid + a [protein]-S-methyl-L-cysteine + H+  (cytosol)
   Genes: (ECIAI1_0458) or (ECIAI1_1363)

102. methylated-DNA-[protein]-cysteine S-methyltransferase
   an O4-methylthymine in DNA + a [protein]-L-cysteine → a thymine in DNA + a [protein]-S-methyl-L-cysteine  (cytosol)
   Genes: (ECIAI1_0458) or (ECIAI1_1363) or (ECIAI1_0369) or (ECIAI1_2297)

103. spermidine N8-acetyltransferase
   acetyl-CoA + spermidine → N8-acetylspermidine + H+ + CoA  (cytosol)
   Genes: ECIAI1_1634

104. anaerobic ribonucleoside-triphosphate reductase activating enzyme
   S-adenosyl-L-methionine + an inactive ribonucleoside triphosphate reductase + a reduced flavodoxin → an active ribonucleoside triphosphate reductase + 5'-deoxyadenosine + L-methionine + a flavodoxin semiquinone + H+  (cytosol)
   Genes: ECIAI1_4469

105. protein fixA
   2 NADH + an electron-transfer quinone + 2 a flavodoxin semiquinone + 2 H+ → 2 NAD+ + an electron-transfer quinol + 2 a reduced flavodoxin  (cytosol)
   Genes: (ECIAI1_0045) or (ECIAI1_0043)

106. cytochrome bd-II oxidase
   2 an electron-transfer quinol [cytosol] + 4 H+ [cytosol] + dioxygen [cytosol] → 2 an electron-transfer quinone [cytosol] + 4 H+ [extracellular] + 2 H2O [cytosol]
   Genes: (ECIAI1_1020) or (ECIAI1_1019)

107. glycolate oxidase
   an electron-transfer quinone + glycolate → an electron-transfer quinol + glyoxylate  (cytosol)
   Genes: (ECIAI1_3121) or (ECIAI1_3120) or (ECIAI1_3119)

108. choline dehydrogenase
   an electron-transfer quinone + choline → an electron-transfer quinol + betaine aldehyde  (cytosol)
   Genes: ECIAI1_0308

109. (R)-2-hydroxyglutaryl-CoA dehydratase activator
   a reduced flavodoxin + an inactive (R)-2-hydroxyglutaryl-CoA dehydratase + 2 ATP + 2 H2O → a flavodoxin semiquinone + an active (R)-2-hydroxyglutaryl-CoA dehydratase + 2 ADP + 2 phosphate + 3 H+  (cytosol)
   Genes: ECIAI1_4552

110. anaerobic ribonucleoside-triphosphate reductase activating protein
   a [formate C acetyltransferase]-glycine + S-adenosyl-L-methionine + a reduced flavodoxin → a [formate C acetyltransferase]-glycin -2-yl radical + 5'-deoxyadenosine + L-methionine + a flavodoxin semiquinone + H+  (cytosol)
   Genes: (ECIAI1_4469) or (ECIAI1_0942)

111. L-serine ammonia-lyase
   (R)-4-hydroxy-4-methyl-2-oxoglutarate ⇌ 2 pyruvate  (cytosol)
   Genes: ECIAI1_3261

112. pyruvate:thiamin diphosphate acetaldehydetransferase (decarboxylating)
   H+ + pyruvate + thiamine diphosphate → CO2 + 2-(α-hydroxyethyl)thiamine diphosphate  (cytosol)
   Genes: (ECIAI1_0112) or (ECIAI1_0911)

113. 2-(α-hydroxyethyl)-TPP:[dihydrolipoyllysine-residue acetyltransferase]-lipoyllysine acetyltransferase
   2-(α-hydroxyethyl)thiamine diphosphate + a [pyruvate dehydrogenase E2 protein] N6-lipoyl-L-lysine → a [pyruvate dehydrogenase E2 protein] N6-S-acetyldihydrolipoyl-L-lysine + thiamine diphosphate  (cytosol)
   Genes: (ECIAI1_0112) or (ECIAI1_0911)

114. hydroxypyruvate isomerase
   hydroxypyruvate ⇌ tartronate semialdehyde  (cytosol)
   Genes: ECIAI1_0511

115. diaminopropionate ammonia-lyase
   2,3-diaminopropanoate + H2O → 2 ammonium + pyruvate  (cytosol)
   Genes: ECIAI1_2991

116. thiol:disulfide interchange protein DsbG
   a protein with incorrect disulfide bonds → a protein with correct disulfide bonds  (cytosol)
   Genes: ECIAI1_0589

117. DNA topoisomerase I
   a double stranded DNA + ATP → a negatively supercoiled DNA + ADP + phosphate  (cytosol)
   Genes: (ECIAI1_1824) or (ECIAI1_3877) or (ECIAI1_1294) or (ECIAI1_2309)

118. DNA topoisomerase III
   a negatively supercoiled DNA → a relaxed DNA  (cytosol)
   Genes: (ECIAI1_1824) or (ECIAI1_3168) or (ECIAI1_1294) or (ECIAI1_3178)

119. putative 6-phospho-beta-glucosidase BglA
   D-cellobiose 6'-phosphate + H2O → D-glucopyranose 6-phosphate + D-glucopyranose  (cytosol)
   Genes: (ECIAI1_3020) or (ECIAI1_2808) or (ECIAI1_3901) or (ECIAI1_1794) or (ECIAI1_1546)

120. phosphoglucomutase, alpha-D-glucose phosphate-specific
   α-glucose 1,6-bisphosphate + a phosphoglucomutase ⇌ D-glucopyranose 6-phosphate + a phosphorylated phosphoglucomutase  (cytosol)
   Genes: ECIAI1_0667

121. phosphoglucomutase, alpha-D-glucose phosphate-specific
   a phosphorylated phosphoglucomutase + α-D-glucopyranose 1-phosphate ⇌ α-glucose 1,6-bisphosphate + a phosphoglucomutase  (cytosol)
   Genes: ECIAI1_0667

122. glucose isomerase
   D-glucopyranose ⇌ keto-D-fructose  (cytosol)
   Genes: ECIAI1_3730

123. 4-alpha-glucanotransferase
   D-glucopyranose + maltopentaose ⇌ maltotetraose + maltose  (cytosol)
   Genes: ECIAI1_3560

124. 4-alpha-glucanotransferase
   maltohexaose + D-glucopyranose ⇌ maltopentaose + maltose  (cytosol)
   Genes: ECIAI1_3560

125. maltodextrin glucosidase
   maltopentaose + H2O → maltotetraose + D-glucopyranose  (cytosol)
   Genes: ECIAI1_0403

126. ferric enterobactin ABC transporter, ATP-binding protein FepC
   ATP [cytosol] + iron(III)-enterobactin complex [extracellular] + H2O [cytosol] → ADP [cytosol] + phosphate [cytosol] + iron(III)-enterobactin complex [cytosol] + H+ [cytosol]
   Genes: ECIAI1_0572

127. maltose/maltodextrin ABC transporter, ATP-binding protein MalK
   maltose [extracellular] + ATP [cytosol] + H2O [cytosol] → maltose [cytosol] + ADP [cytosol] + phosphate [cytosol] + H+ [cytosol]
   Genes: ECIAI1_4264

128. galactose ABC transporter, ATP-binding protein
   H2O [cytosol] + ATP [cytosol] + L-arabinose [extracellular] → phosphate [cytosol] + ADP [cytosol] + H+ [cytosol] + L-arabinose [cytosol]
   Genes: (ECIAI1_1983) or (ECIAI1_2226) or (ECIAI1_1985) or (ECIAI1_1984)

129. nickel ABC transporter, periplasmic nickel-binding protein NikA
   Ni2+ [extracellular] + ATP [cytosol] + H2O [cytosol] → Ni2+ [cytosol] + ADP [cytosol] + phosphate [cytosol] + H+ [cytosol]
   Genes: (ECIAI1_3624) or (ECIAI1_3625) or (ECIAI1_3627) or (ECIAI1_3626) or (ECIAI1_3623)

130. phosphonate ABC transporter, ATP-binding protein
   ATP [cytosol] + H2O [cytosol] + an alkylphosphonate [extracellular] → ADP [cytosol] + phosphate [cytosol] + an alkylphosphonate [cytosol] + H+ [cytosol]
   Genes: ECIAI1_4335

131. spermidine/putrescine ABC transporter, ATP-binding protein
   ATP [cytosol] + spermidine [extracellular] + H2O [cytosol] → ADP [cytosol] + phosphate [cytosol] + spermidine [cytosol] + H+ [cytosol]
   Genes: ECIAI1_1163

132. glutathionylspermidine amidase/glutathionylspermidine synthase
   glutathionylspermidine + H2O ⇌ glutathione + spermidine  (cytosol)
   Genes: ECIAI1_3137

133. glutaredoxin
   2 glutathione + a protein with a disulfide bond → glutathione disulfide + a protein with reduced L-cysteine residues  (cytosol)
   Genes: (ECIAI1_0888) or (ECIAI1_3783)

134. chaperone protein DnaJ
   a protein with reduced L-cysteine residues + a [disulfide-bond carrier protein] carrying a disulfide bond → a [disulfide-bond carrier protein] with reduced L-cysteine residues + a protein with a disulfide bond  (cytosol)
   Genes: ECIAI1_0015

135. thiol:disulfide interchange protein DsbD
   a protein with a disulfide bond + NAD(P)H + H+ → a protein with reduced L-cysteine residues + NAD(P)+  (cytosol)
   Genes: ECIAI1_4369

136. 3-dehydro-L-gulonate 2-dehydrogenase
   3-dehydro-L-gulonate + NAD(P)+ ⇌ 2,3-didehydro-L-gulonate + NAD(P)H + H+  (cytosol)
   Genes: ECIAI1_3742

137. flavohemoprotein
   2 dioxygen + 2 nitric oxide + NAD(P)H → 2 nitrate + NAD(P)+ + H+  (cytosol)
   Genes: ECIAI1_2605

138. oxygen-insensitive NAD(P)H nitroreductase
   (6R)-L-erythro-6,7-dihydrobiopterin + NAD(P)H + H+ → (6R)-L-erythro-5,6,7,8-tetrahydrobiopterin + NAD(P)+  (cytosol)
   Genes: ECIAI1_0559

139. pyrroline-5-carboxylate reductase
   NAD(P)H + (3R,5S)-3-hydroxy-1-pyrroline-5-carboxylate + 2 H+ → trans-4-hydroxy-L-proline + NAD(P)+  (cytosol)
   Genes: ECIAI1_0386

140. gamma-glutamyltransferase
   glutathione + glycyl-glycine → γ-L-glutamyl-glycylglycine + L-cysteinylglycine  (cytosol)
   Genes: ECIAI1_3591

141. arsenate reductase
   thiarsahydroxy-[arsenate reductase] + glutathione + H+ → S-glutathionyl-thiarsahydroxy-[arsenate reductase] + H2O  (cytosol)
   Genes: (ECIAI1_3650) or (ECIAI1_2547)

142. arsenate reductase
   S-glutathionyl-thiarsahydroxy-[arsenate reductase] + a glutaredoxin dithiol → S-arsorososulfanethiol-[arsenate reductase] + a [glutaredoxin]-glutathione disulfide + H2O  (cytosol)
   Genes: (ECIAI1_3650) or (ECIAI1_2547)

143. arsenate reductase
   S-arsorososulfanethiol-[arsenate reductase] + 2 H2O → an [arsenate reductase]-L-cysteine + arsenite + H+  (cytosol)
   Genes: (ECIAI1_3650) or (ECIAI1_2547)

144. arsenate reductase
   an [arsenate reductase]-L-cysteine + arsenate + H+ → thiarsahydroxy-[arsenate reductase] + H2O  (cytosol)
   Genes: (ECIAI1_3650) or (ECIAI1_2547)

145. putrescine ABC transporter, ATP-binding protein
   ATP [cytosol] + putrescine [extracellular] + H2O [cytosol] → ADP [cytosol] + phosphate [cytosol] + putrescine [cytosol] + H+ [cytosol]
   Genes: (ECIAI1_0894) or (ECIAI1_1163)

146. phosphate ABC transporter, ATP-binding protein
   ATP [cytosol] + phosphate [extracellular] + H2O [cytosol] → ADP [cytosol] + 2 phosphate [cytosol] + H+ [cytosol]
   Genes: ECIAI1_3905

147. ribose ABC transporter, ATP-binding protein
   ATP [cytosol] + D-ribopyranose [extracellular] + H2O [cytosol] → ADP [cytosol] + phosphate [cytosol] + D-ribopyranose [cytosol] + H+ [cytosol]
   Genes: ECIAI1_3933

148. thiamine ABC transporter, ATP-binding protein
   ATP [cytosol] + thiamine [extracellular] + H2O [cytosol] → ADP [cytosol] + phosphate [cytosol] + thiamine [cytosol] + H+ [cytosol]
   Genes: ECIAI1_0066

149. xylose ABC transporter
   ATP [cytosol] + H2O [cytosol] + D-xylose [extracellular] → ADP [cytosol] + phosphate [cytosol] + H+ [cytosol] + D-xylose [cytosol]
   Genes: (ECIAI1_1983) or (ECIAI1_2226) or (ECIAI1_1985) or (ECIAI1_1984)

150. galactose ABC transporter, ATP-binding protein
   D-allose [extracellular] + ATP [cytosol] + H2O [cytosol] → D-allose [cytosol] + ADP [cytosol] + phosphate [cytosol] + H+ [cytosol]
   Genes: (ECIAI1_1983) or (ECIAI1_2226) or (ECIAI1_1985) or (ECIAI1_1984)

151. vitamin B12 import ATP-binding protein BtuD
   ATP [cytosol] + cob(I)alamin [extracellular] + H2O [cytosol] → ADP [cytosol] + phosphate [cytosol] + cob(I)alamin [cytosol] + H+ [cytosol]
   Genes: ECIAI1_1765

152. taurine ABC transporter, ATP-binding protein
   taurine [extracellular] + ATP [cytosol] + H2O [cytosol] → taurine [cytosol] + ADP [cytosol] + phosphate [cytosol] + H+ [cytosol]
   Genes: ECIAI1_0365

153. sulfate/thiosulfate ABC transporter, ATP-binding protein
   ATP [cytosol] + thiosulfate [extracellular] + H2O [cytosol] → ADP [cytosol] + phosphate [cytosol] + thiosulfate [cytosol] + H+ [cytosol]
   Genes: ECIAI1_2479

154. thiosulfate sulfurtransferase glpE
   thiosulfate + a reduced thioredoxin → an oxidized thioredoxin + sulfite + hydrogen sulfide + H+  (cytosol)
   Genes: ECIAI1_3568

155. sulfate/thiosulfate ABC transporter, ATP-binding protein
   ATP [cytosol] + sulfate [extracellular] + H2O [cytosol] → ADP [cytosol] + sulfate [cytosol] + phosphate [cytosol] + H+ [cytosol]
   Genes: ECIAI1_2479

156. acyl-CoA thioesterase II
   an acyl-CoA + H2O → CoA + a carboxylate + H+  (cytosol)
   Genes: (ECIAI1_0456) or (ECIAI1_1273) or (ECIAI1_0711)

157. adenylate cyclase
   ATP → cyclic-AMP + diphosphate  (cytosol)
   Genes: (ECIAI1_3201) or (ECIAI1_3993)

158. ADP compounds hydrolase NudE
   an ADP-sugar + H2O → AMP + an α-D-aldose 1-phosphate + 2 H+  (cytosol)
   Genes: ECIAI1_3536

159. alkaline phosphatase isozyme conversion peptidase
   a phosphate monoester + H2O → an alcohol + phosphate  (cytosol)
   Genes: (ECIAI1_2856) or (ECIAI1_0382)

160. allophanate hydrolase
   urea-1-carboxylate + H2O + 3 H+ → 2 ammonium + 2 CO2  (cytosol)
   Genes: (ECIAI1_0685) or (ECIAI1_0686)

161. Aliphatic-amine oxidase
   an aliphatic amine + H2O + dioxygen → an aldehyde + ammonium + hydrogen peroxide  (cytosol)
   Genes: ECIAI1_1386

162. aldehyde ferredoxin oxidoreductase
   an aldehyde + H2O + 2 an oxidized ferredoxin [iron-sulfur] cluster → a carboxylate + 3 H+ + 2 a reduced ferredoxin [iron-sulfur] cluster  (cytosol)
   Genes: ECIAI1_1724

163. peptidyl-tRNA hydrolase
   H2O + an N-modified aminoacyl-[tRNA] → an N-modified amino acid + H+ + an uncharged tRNA  (cytosol)
   Genes: (ECIAI1_0275) or (ECIAI1_1225) or (ECIAI1_0192)

164. sulfatase
   an aryl sulfate + H2O → a phenol + sulfate + H+  (cytosol)
   Genes: (ECIAI1_4344) or (ECIAI1_3705) or (ECIAI1_1508) or (ECIAI1_4163)

165. beta-lactamase precursor
   H2O + a β-lactam → a substituted β-amino acid + H+  (cytosol)
   Genes: (ECIAI1_4387) or (ECIAI1_2487)

166. carbonic anhydrase
   carbonic acid ⇌ H2O + CO2  (cytosol)
   Genes: (ECIAI1_0124) or (ECIAI1_0341)

167. 4-hydroxyphenylacetate degradation bifunctional isomerase/decarboxylase
   H+ + (3E,5R)-5-carboxy-2-oxohept-3-enedioate ⇌ (2Z,4Z)-2-hydroxyhepta-2,4-dienedioate + CO2  (cytosol)
   Genes: ECIAI1_4575

168. 4-hydroxyphenylacetate degradation bifunctional isomerase/decarboxylase
   (2Z,4Z)-2-hydroxyhepta-2,4-dienedioate → (4Z)-2-oxohept-4-enedioate  (cytosol)
   Genes: ECIAI1_4575

169. CDP-diacylglycerol pyrophosphatase
   a CDP-diacylglycerol + H2O → a 1,2-diacyl-sn-glycerol 3-phosphate + CMP + 2 H+  (cytosol)
   Genes: (ECIAI1_4123) or (ECIAI1_4198)